A KEGG organism pathway
Organism: Diaphorobacter sp. MNS-0 (Prokaryotes > Bacteria > Betaproteobacteria > Diaphorobacter)
Genes are placed on KEGG's reference pathway by orthology. The organism may not use every step.
Only part of this genome's gene assignments is listed here.

Reactions:
* L-Tyrosine => L-Tyrosyl-tRNA(Tyr). ATP + L-Tyrosine + tRNA(Tyr) <=> AMP + Diphosphate + L-Tyrosyl-tRNA(Tyr) (R02918, EC 6.1.1.1). Catalysed by tyrosyl-tRNA synthetase: tyrS (K2L43_03380).
* L-Alanine => L-Alanyl-tRNA. ATP + L-Alanine + tRNA(Ala) <=> AMP + Diphosphate + L-Alanyl-tRNA (R03038, EC 6.1.1.7). Catalysed by alanyl-tRNA synthetase: alaS (K2L43_09820).
* L-Arginine => L-Arginyl-tRNA(Arg). ATP + L-Arginine + tRNA(Arg) <=> AMP + Diphosphate + L-Arginyl-tRNA(Arg) (R03646, EC 6.1.1.19). Catalysed by arginyl-tRNA synthetase: argS (K2L43_01895).
* L-Asparaginyl-tRNA(Asn) => L-Aspartyl-tRNA(Asn). L-Asparaginyl-tRNA(Asn) + L-Glutamate + Orthophosphate + ADP <=> L-Aspartyl-tRNA(Asn) + L-Glutamine + ATP + H2O (R04212, EC 6.3.5.6). Catalysed by aspartyl-tRNA(Asn)/glutamyl-tRNA(Gln) amidotransferase subunit B: gatB (K2L43_01370); aspartyl-tRNA(Asn)/glutamyl-tRNA(Gln) amidotransferase subunit C: gatC (K2L43_01380).
* L-Cysteine => L-Cysteinyl-tRNA(Cys). ATP + L-Cysteine + tRNA(Cys) <=> AMP + Diphosphate + L-Cysteinyl-tRNA(Cys) (R03650, EC 6.1.1.16). Catalysed by cysteinyl-tRNA synthetase: cysS (K2L43_11475).
* Glutaminyl-tRNA => L-Glutamyl-tRNA(Gln). Glutaminyl-tRNA + L-Glutamate + Orthophosphate + ADP <=> L-Glutamyl-tRNA(Gln) + L-Glutamine + ATP + H2O (R03905, EC 6.3.5.7). Catalysed by aspartyl-tRNA(Asn)/glutamyl-tRNA(Gln) amidotransferase subunit B: gatB; aspartyl-tRNA(Asn)/glutamyl-tRNA(Gln) amidotransferase subunit C: gatC.
* Glycine => Glycyl-tRNA(Gly). ATP + Glycine + tRNA(Gly) <=> AMP + Diphosphate + Glycyl-tRNA(Gly) (R03654, EC 6.1.1.14). Catalysed by glycyl-tRNA synthetase alpha chain: glyQ (K2L43_02850); glycyl-tRNA synthetase beta chain: glyS (K2L43_02855).
* L-Histidine => L-Histidyl-tRNA(His). ATP + L-Histidine + tRNA(His) <=> AMP + Diphosphate + L-Histidyl-tRNA(His) (R03655, EC 6.1.1.21). Catalysed by histidyl-tRNA synthetase: hisS (K2L43_05985).
* L-Isoleucine => L-Isoleucyl-tRNA(Ile). ATP + L-Isoleucine + tRNA(Ile) <=> AMP + Diphosphate + L-Isoleucyl-tRNA(Ile) (R03656, EC 6.1.1.5). Catalysed by isoleucyl-tRNA synthetase: ileS (K2L43_14625).
* L-Leucine => L-Leucyl-tRNA. ATP + L-Leucine + tRNA(Leu) <=> AMP + Diphosphate + L-Leucyl-tRNA (R03657, EC 6.1.1.4). Catalysed by leucyl-tRNA synthetase: leuS (K2L43_17335).
* L-Lysine => L-Lysyl-tRNA. ATP + L-Lysine + tRNA(Lys) <=> AMP + Diphosphate + L-Lysyl-tRNA (R03658, EC 6.1.1.6). Catalysed by lysyl-tRNA synthetase, class II: lysS (K2L43_13915).
* L-Methionine => L-Methionyl-tRNA. ATP + L-Methionine + tRNA(Met) <=> AMP + Diphosphate + L-Methionyl-tRNA (R03659, EC 6.1.1.10). Catalysed by methionyl-tRNA synthetase: metG (K2L43_14970).
* L-Methionyl-tRNA + 10-Formyltetrahydrofolate <=> Tetrahydrofolate + N-Formylmethionyl-tRNA (R03940, EC 2.1.2.9). Catalysed by methionyl-tRNA formyltransferase: fmt (K2L43_18065).
* L-Phenylalanine => L-Phenylalanyl-tRNA(Phe). ATP + L-Phenylalanine + tRNA(Phe) <=> AMP + Diphosphate + L-Phenylalanyl-tRNA(Phe) (R03660, EC 6.1.1.20). Catalysed by phenylalanyl-tRNA synthetase alpha chain: pheS (K2L43_08190); phenylalanyl-tRNA synthetase beta chain: pheT (K2L43_08195).
* L-Serine => L-Seryl-tRNA(Ser). ATP + L-Serine + tRNA(Ser) <=> AMP + Diphosphate + L-Seryl-tRNA(Ser) (R03662, EC 6.1.1.11). Catalysed by seryl-tRNA synthetase: serS (K2L43_14800).
* L-Threonine => L-Threonyl-tRNA(Thr). ATP + L-Threonine + tRNA(Thr) <=> AMP + Diphosphate + L-Threonyl-tRNA(Thr) (R03663, EC 6.1.1.3). Catalysed by threonyl-tRNA synthetase: thrS (K2L43_08170).
* L-Valine => L-Valyl-tRNA(Val). ATP + L-Valine + tRNA(Val) <=> AMP + Diphosphate + L-Valyl-tRNA(Val) (R03665, EC 6.1.1.9). Catalysed by valyl-tRNA synthetase: K2L43_12405.
* L-Aspartate => L-Aspartyl-tRNA(Asp). tRNA(Asp) + L-Aspartate + ATP <=> L-Aspartyl-tRNA(Asp) + Diphosphate + AMP (R05577, EC 6.1.1.12). Catalysed by aspartyl-tRNA synthetase: aspS (K2L43_04565).
* L-Glutamate => L-Glutamyl-tRNA(Glu). tRNA(Glu) + L-Glutamate + ATP <=> L-Glutamyl-tRNA(Glu) + Diphosphate + AMP (R05578, EC 6.1.1.17). Catalysed by glutamyl-tRNA synthetase: gltX (K2L43_11600).
* L-Serine => L-Seryl-tRNA(Sec). ATP + L-Serine + tRNA(Sec) <=> AMP + Diphosphate + L-Seryl-tRNA(Sec) (R08218, EC 6.1.1.11). Catalysed by seryl-tRNA synthetase: serS.

Other genes on the map:
* K2L43_07270: tRNA-Arg [K14219]
* K2L43_16580: tRNA-Ile [K14227]

Name of this pathway: Aminoacyl-tRNA biosynthesis - Diaphorobacter sp. MNS-0
KEGG pathway dim00970
Class: Genetic Information Processing > Translation
